One subsystem of Escherichia_coli_O157:H7_str._Sakai_Metacyc (JunGeng/Microbiota-D3), a genome-scale metabolic model of Escherichia coli O157:H7 str. Sakai: 5 reactions and 4 genes.

1. lipid IVA 4-amino-4-deoxy-L-arabinosyltransferase, EC 2.4.2.43
   4-amino-4-deoxy-alpha-L-arabinopyranosyl ditrans,octacis-undecaprenyl phosphate + alpha-D-Kdo-(2rarr4)-alpha-D-Kdo-(2rarr6)-lipid A → di-trans,octa-cis-undecaprenyl phosphate + 4'-alpha-L-Ara4N-alpha-Kdo-(2rarr4)-alpha-Kdo-(2rarr6)-[P4'-alpha-L-ara4N]-lipid A  (system)
   Genes: arnT [NP_311172.1]

2. undecaprenyl-phosphate 4-deoxy-4-formamido-L-arabinose transferase, EC 2.4.2.53
   di-trans,octa-cis-undecaprenyl phosphate + UDP-4-deoxy-4-formamido-beta-L-arabinopyranose → 4-deoxy-4-formamido-alpha-L-arabinopyranosyl ditrans,octacis-undecaprenyl phosphate + UDP  (system)
   Genes: arnC [NP_311169.1]

3. UDP-beta-L-threo-pentapyranos-4-ulose aminotransferase;UDP-4-amino-4-deoxy-L-arabinose aminotransferase, EC 2.6.1.92, 2.6.1.87
   2-oxoglutarate + UDP-4-amino-4-deoxy-beta-L-arabinopyranose ⇌ UDP-beta-L-threo-pentapyranos-4-ulose + L-glutamate  (system)
   Genes: arnB [NP_311168.4]

4. UDP-4-amino-4-deoxy-L-arabinose formyltransferase, EC 2.1.2.13
   FORMYL-THF-GLU-N + UDP-4-amino-4-deoxy-beta-L-arabinopyranose → H+ + H4PteGlun + UDP-4-deoxy-4-formamido-beta-L-arabinopyranose  (system)
   Genes: arnA [NP_311170.1]

5. UDP-glucuronate dehydrogenase, EC 1.1.1.305
   NAD+ + UDP-alpha-D-glucuronate → UDP-beta-L-threo-pentapyranos-4-ulose + CO2 + NADH  (system)
   Genes: arnA [NP_311170.1]

Subsystem: polymyxin resistance